One subsystem of AGORA2 Streptococcus mutans A19, a genome-scale metabolic model of Streptococcus mutans A19, version 2.01: 6 reactions and 10 genes.

1. D-Glyceraldehyde 3-phosphate phosphatase
   L-arginine + Glyceraldehyde 3-phosphate <=> H+ + L-N2-(2-Carboxyethyl)arginine + phosphate  (cytosol)
   Genes: SMU58_RS00440 or SMU58_RS08965 or murA or WP_002262980.1

2. Carboxylic Acid Dissociation, EC 4.2.1.1
   CO2 + H2O <=> H+ + Bicarbonate  (cytosol)
   Genes: (SMU58_RS06395 or I6L88_RS01765 or SMU58_RS05885) or WP_002262519.1

3. alcohol:NAD+ oxidoreductase
   2-Hydroxymethylnaphthalene + NAD+ <=> 2-Naphthaldehyde + H+ + NADH  (cytosol)
   Genes: SMU58_RS07590 or SMU58_RS06110

4. alcohol:NAD+ oxidoreductase
   1-Hydroxymethylnaphthalene + NAD+ <=> 1-Naphthaldehyde + H+ + NADH  (cytosol)
   Genes: SMU58_RS06110 or SMU58_RS07590

5. primary_alcohol:NAD+ oxidoreductase
   Primary alcohol + NAD+ <=> Aldehyde + H+ + NADH  (cytosol)
   Genes: SMU58_RS07590 or SMU58_RS06110

6. Secondary_alcohol:NAD+ oxidoreductase
   Secondary alcohol + NAD+ <=> H+ + Ketone + NADH  (cytosol)
   Genes: SMU58_RS06110 or SMU58_RS07590

Subsystem: Miscellaneous